One subsystem of GCF_001421705 (apachecolab/GEM-Generation-Pipeline), a genome-scale metabolic model of an organism or community that the file does not name: 6 reactions and 8 genes.
The model file names no subsystems; reactions are grouped by the subsystem or pathway that their identifiers have in BiGG, VMH, KEGG or MetaCyc, so a group may be only a fragment of its pathway.

- 4 Acetamidobutanoate + H2O -> 4-Aminobutanoate + Acetate in the cytosol. 4 acetamidobutyrate deacetylase (EC 3.5.1.63), no gene assigned. Rhea 15897, 15898; KEGG R01987; MetaNetX MNXR95134.
- Acetamide + H2O -> Acetate + Ammonium in the cytosol. Amidase (EC 3.5.1.4), encoded by WP_055840589.1 or WP_055842457.1 or WP_055842749.1. Rhea 45048, 45049; KEGG R00321; MetaNetX MNXR95815.
- Choline + NAD+ -> Betaine aldehyde + H+ + NADH in the cytosol. Choline dehydrogenase (EC 1.1.1.1), encoded by WP_055835934.1. Rhea 33051, 33052; KEGG R08557; MetaNetX MNXR96697.
- D-Alanine + H2O + O2 -> Hydrogen peroxide + Ammonium + Pyruvate in the cytosol. D amino acid oxidase (EC 1.4.3.19, 1.4.3.3), encoded by WP_055835339.1. Rhea 22688, 22689; KEGG R05861; MetaNetX MNXR97134.
- L-Alanine + Reduced glutathione -> Cys Gly + 5 L Glutamyl L alanine in the cytosol. G glutamyltransferase (EC 2.3.2.2), encoded by WP_236698360.1 or (WP_055833970.1 and WP_055836052.1). MetaNetX MNXR100451.
- H+ + Ammonium hydroxide <-> H2O + Ammonium in the cytosol. NH4OH dissociation, no gene assigned. MetaNetX MNXR101949.

Subsystem: Other Amino Acid Metabolism